KBase model GCF_000187005.1: Glycerophospholipid metabolism
Organism: Thermus scotoductus SA-01
38 reactions and 9 genes.
The model file names no subsystems; reactions are grouped by the subsystem or pathway that their identifiers have in BiGG, VMH, KEGG or MetaCyc, so a group may be only a fragment of its pathway.

reaction | equation | compartment | EC | gene rule | PMID
diacylglycerol kinase (n-C14:1) | ATP + 1,2-Diacyl-sn-glycerol ditetradec-7-enoyl <=> ADP + 1,2-ditetradec-7-enoyl-sn-glycerol 3-phosphate | cytosol | 2.7.1.107 | TSC_RS04570 | -
CDP-diacylglycerol synthetase (n-C14:1) | CTP + 1,2-ditetradec-7-enoyl-sn-glycerol 3-phosphate <=> PPi + H+ + CDP-1,2-ditetradec-7-enoylglycerol | cytosol | 2.7.7.41 | TSC_RS08320 | -
Glycerophosphodiester phosphodiesterase (Glycerophosphoglycerol) | H2O + Glycerophosphoglycerol => H+ + Glycerol-3-phosphate + Glycerol | cytosol | 3.1.4.46 | TSC_RS12295 | -
sn-Glycerol-3-phosphate:NADP+ 2-oxidoreductase | NADP + Glycerol-3-phosphate <=> NADPH + H+ + Glycerone-phosphate | cytosol | 1.1.1.94 | TSC_RS01805 | -
sn-Glycerol-3-phosphate:NAD+ 2-oxidoreductase | NAD + Glycerol-3-phosphate <=> NADH + H+ + Glycerone-phosphate | cytosol | 1.1.1.8, 1.1.1.94 | TSC_RS01805 | -
sn-Glycerol-3-phosphate:(acceptor) 2-oxidoreductase | FAD + H+ + Glycerol-3-phosphate <=> Glycerone-phosphate + FADH2 | cytosol | 1.1.5.3, 1.1.99.5 | TSC_RS09390 | -
glycerol-3-phosphate acyltransferase (C18:0) | H+ + Glycerol-3-phosphate + Octadecanoyl-ACP => ACP + 1-octadecanoyl-sn-glycerol 3-phosphate | cytosol | 2.3.1.15 | TSC_RS01765 and TSC_RS04180 and TSC_RS04670 | -
1-octadecanoyl-sn-glycerol 3-phosphate O-acyltransferase (n-C18:0) | 2 H+ + Octadecanoyl-ACP + 1-octadecanoyl-sn-glycerol 3-phosphate => ACP + 1,2-dioctadecanoyl-sn-glycerol 3-phosphate | cytosol | 2.3.1.51 | TSC_RS09925 | -
CDP-diacylglycerol synthetase (n-C18:0) | CTP + 1,2-dioctadecanoyl-sn-glycerol 3-phosphate <=> PPi + H+ + CDP-1,2-dioctadecanoylglycerol | cytosol | 2.7.7.41 | TSC_RS08320 | -
Phosphatidylglycerol synthase (n-C18:0) | Glycerol-3-phosphate + CDP-1,2-dioctadecanoylglycerol => CMP + Phosphatidylglycerophosphate dioctadecanoyl | cytosol | 2.7.8.5 | - | -
phosphatidylglycerol phosphate phosphatase (n-C18:0) | H2O + Phosphatidylglycerophosphate dioctadecanoyl => Phosphate + H+ + Phosphatidylglycerol dioctadecanoyl | cytosol | 3.1.3.27 | - | -
Phosphatidylserine syntase (n-C18:0) | L-Serine + CDP-1,2-dioctadecanoylglycerol => CMP + 2 H+ + phosphatidylserine dioctadecanoyl | cytosol | 2.7.8.8 | - | -
Phosphatidylserine decarboxylase (n-C18:0) | 2 H+ + phosphatidylserine dioctadecanoyl => CO2 + phosphatidylethanolamine dioctadecanoyl | cytosol | 4.1.1.65 | - | -
diacylglycerol kinase (n-C18:0) | ATP + 1,2-Diacyl-sn-glycerol dioctadecanoyl <=> ADP + 1,2-dioctadecanoyl-sn-glycerol 3-phosphate | cytosol | 2.7.1.107 | TSC_RS04570 | -
glycerol-3-phosphate acyltransferase (C12:0) | Glycerol-3-phosphate + Dodecanoyl-ACP => ACP + 1-dodecanoyl-sn-glycerol 3-phosphate | cytosol | 2.3.1.15 | TSC_RS01765 and TSC_RS04180 and TSC_RS04670 | -
1-tetradecanoyl-sn-glycerol 3-phosphate O-acyltransferase (n-C12:0) | H+ + Dodecanoyl-ACP + 1-dodecanoyl-sn-glycerol 3-phosphate => ACP + 1,2-didodecanoyl-sn-glycerol 3-phosphate | cytosol | 2.3.1.51 | TSC_RS09925 | -
CDP-diacylglycerol synthetase (n-C12:0) | CTP + 1,2-didodecanoyl-sn-glycerol 3-phosphate <=> PPi + H+ + CDP-1,2-didodecanoylglycerol | cytosol | 2.7.7.41 | TSC_RS08320 | -
diacylglycerol kinase (n-C12:0) | ATP + 1,2-Diacyl-sn-glycerol didodecanoyl <=> ADP + 1,2-didodecanoyl-sn-glycerol 3-phosphate | cytosol | 2.7.1.107 | TSC_RS04570 | -
glycerol-3-phosphate acyltransferase (C14:0) | Glycerol-3-phosphate + Myristoyl-ACP => ACP + 1-tetradecanoyl-sn-glycerol 3-phosphate | cytosol | 2.3.1.15 | TSC_RS01765 and TSC_RS04180 and TSC_RS04670 | -
1-tetradecanoyl-sn-glycerol 3-phosphate O-acyltransferase (n-C14:0) | H+ + Myristoyl-ACP + 1-tetradecanoyl-sn-glycerol 3-phosphate => ACP + 1,2-ditetradecanoyl-sn-glycerol 3-phosphate | cytosol | 2.3.1.51 | TSC_RS09925 | -
CDP-diacylglycerol synthetase (n-C14:0) | CTP + 1,2-ditetradecanoyl-sn-glycerol 3-phosphate <=> PPi + H+ + CDP-1,2-ditetradecanoylglycerol | cytosol | 2.7.7.41 | TSC_RS08320 | -
diacylglycerol kinase (n-C14:0) | ATP + 1,2-Diacyl-sn-glycerol ditetradecanoyl <=> ADP + 1,2-ditetradecanoyl-sn-glycerol 3-phosphate | cytosol | 2.7.1.107 | TSC_RS04570 | -
glycerol-3-phosphate acyltransferase (C18:1) | 2 H+ + Glycerol-3-phosphate + Octadecenoyl-ACP => ACP + 1-octadec-11-enoyl-sn-glycerol 3-phosphate | cytosol | 2.3.1.15 | TSC_RS01765 and TSC_RS04180 and TSC_RS04670 | -
1-octadec-7-enoyl-sn-glycerol 3-phosphate O-acyltransferase (n-C18:1) | H+ + Octadecenoyl-ACP + 1-octadec-11-enoyl-sn-glycerol 3-phosphate => ACP + 1,2-dioctadec-11-enoyl-sn-glycerol 3-phosphate | cytosol | 2.3.1.51 | TSC_RS09925 | -
diacylglycerol kinase (n-C18:1) | ATP + 1,2-Diacyl-sn-glycerol dioctadec-11-enoyl <=> ADP + 1,2-dioctadec-11-enoyl-sn-glycerol 3-phosphate | cytosol | 2.7.1.107 | TSC_RS04570 | -
CDP-diacylglycerol synthetase (n-C18:1) | CTP + 1,2-dioctadec-11-enoyl-sn-glycerol 3-phosphate <=> PPi + H+ + CDP-1,2-dioctadec-11-enoylglycerol | cytosol | 2.7.7.41 | TSC_RS08320 | -
glycerol-3-phosphate acyltransferase (C14:1) | 2 H+ + Glycerol-3-phosphate + Tetradecenoyl-ACP => ACP + 1-tetradec-7-enoyl-sn-glycerol 3-phosphate | cytosol | 2.3.1.15 | TSC_RS01765 and TSC_RS04180 and TSC_RS04670 | -
1-tetradec-7-enoyl-sn-glycerol 3-phosphate O-acyltransferase (n-C14:1) | H+ + Tetradecenoyl-ACP + 1-tetradec-7-enoyl-sn-glycerol 3-phosphate => ACP + 1,2-ditetradec-7-enoyl-sn-glycerol 3-phosphate | cytosol | 2.3.1.51 | TSC_RS09925 | -
glycerol-3-phosphate acyltransferase (C16:1) | 2 H+ + Glycerol-3-phosphate + Hexadecenoyl-ACP => ACP + 1-hexadec-9-enoyl-sn-glycerol 3-phosphate | cytosol | 2.3.1.15 | TSC_RS01765 and TSC_RS04180 and TSC_RS04670 | -
1-hexadec-7-enoyl-sn-glycerol 3-phosphate O-acyltransferase (n-C16:1) | H+ + Hexadecenoyl-ACP + 1-hexadec-9-enoyl-sn-glycerol 3-phosphate => ACP + 1,2-dihexadec-9-enoyl-sn-glycerol 3-phosphate | cytosol | 2.3.1.51 | TSC_RS09925 | -
CDP-diacylglycerol synthetase (n-C16:1) | CTP + 1,2-dihexadec-9-enoyl-sn-glycerol 3-phosphate <=> PPi + H+ + CDP-1,2-dihexadec-9-enoylglycerol | cytosol | 2.7.7.41 | TSC_RS08320 | -
diacylglycerol kinase (n-C16:1) | ATP + 1,2-Diacyl-sn-glycerol dihexadec-9-enoyl <=> ADP + 1,2-dihexadec-9-enoyl-sn-glycerol 3-phosphate | cytosol | 2.7.1.107 | TSC_RS04570 | -
glycerol-3-phosphate acyltransferase (C16:0) | 2 H+ + Glycerol-3-phosphate + Palmitoyl-ACP => ACP + 1-hexadecanoyl-sn-glycerol 3-phosphate | cytosol | 2.3.1.15 | TSC_RS01765 and TSC_RS04180 and TSC_RS04670 | -
1-hexadecanoyl-sn-glycerol 3-phosphate O-acyltransferase (n-C16:0) | H+ + Palmitoyl-ACP + 1-hexadecanoyl-sn-glycerol 3-phosphate => ACP + 1,2-dihexadecanoyl-sn-glycerol 3-phosphate | cytosol | 2.3.1.51 | TSC_RS09925 | -
diacylglycerol kinase (n-C16:0) | ATP + 1,2-Diacyl-sn-glycerol dihexadecanoyl <=> ADP + 1,2-dihexadecanoyl-sn-glycerol 3-phosphate | cytosol | 2.7.1.107 | TSC_RS04570 | -
CDP-diacylglycerol synthetase (n-C16:0) | CTP + 1,2-dihexadecanoyl-sn-glycerol 3-phosphate <=> PPi + H+ + CDP-1,2-dihexadecanoylglycerol | cytosol | 2.7.7.41 | TSC_RS08320 | -
sn-Glycero-3-phosphocholine glycerophosphohydrolase | H2O + Glycerophosphocholine => H+ + Glycerol-3-phosphate + Choline | cytosol | 3.1.4.2, 3.1.4.46 | TSC_RS12295 | -
sn-Glycero-3-phosphoethanolamine glycerophosphohydrolase | H2O + Glycerophosphoethanolamine => H+ + Glycerol-3-phosphate + Aminoethanol | cytosol | 3.1.4.2, 3.1.4.46 | TSC_RS12295 | -